# De Novo Triacylglycerol Biosynthesis TG(10:0/21:0/i-16:0) (SMP0105023, PW106064)

Organism: Rattus norvegicus
Category: Metabolic

## Description
A triglyceride (TG, triacylglycerol, TAG, or triacylglyceride) is an ester derived from glycerol and three fatty acids. Triglycerides are the main constituents of body fat in humans and other animals, as well as vegetable fat. They are also present in the blood to enable the bidirectional transference of adipose fat and blood glucose from the liver, and are a major component of human skin oils (Wikipedia). De novo biosynthesis of triglycerides is also known as the phosphatidic acid pathway, and it is mainly associated with the liver and adipose tissue. All membrane-localized enzymes are coloured dark green in the image. First, dihydroxyacetone phosphate (or glycerone phosphate) from glycolysis is used by the cytosolic enzyme glycerol-3-phosphate dehydrogenase [NAD(+)] to synthesize sn-glycerol 3-phosphate. Second, the mitochondrial outer membrane enzyme glycerol-3-phosphate acyltransferase esterifies an acyl-group to the sn-1 position of sn-glycerol 3-phosphate to form 1-acyl-sn-glycerol 3-phosphate (lysophosphatidic acid or LPA). The next three steps are localized to the endoplasmic reticulum membrane. The enzyme 1-acyl-sn-glycerol-3-phosphate acyltransferase converts LPA into phosphatidic acid (1,2-diacyl-sn-glycerol 3-phosphate) by esterifying an acyl-group to the sn-2 position of the glycerol backbone. Next, magnesium-dependent phosphatidate phosphatase catalyzes the conversion of phosphatidic acid into diacylglycerol. Last, the enzyme diacylglycerol O-acyltransferase synthesizes triacylglycerol from diacylglycerol and a fatty acyl-CoA.

## Steps
1. NADH + Dihydroxyacetone phosphate + Hydrogen Ion => NAD + Glycerol 3-phosphate; catalysed by Glycerol-3-phosphate dehydrogenase [NAD(+)], cytoplasmic (Gpd1l)
2. Decanoyl-CoA + Glycerol 3-phosphate => Coenzyme A + LPA(10:0/0:0); catalysed by Glycerol-3-phosphate acyltransferase 2, mitochondrial (Gpat2)
3. Transport: LPA(10:0/0:0) [Mitochondrial Outer Membrane] => LPA(10:0/0:0) [Endoplasmic Reticulum Membrane]
4. Heneicosanoyl-CoA + LPA(10:0/0:0) => Coenzyme A + PA(10:0/21:0); catalysed by 1-acylglycerol-3-phosphate O-acyltransferase 1
5. Water + PA(10:0/21:0) => DG(10:0/21:0/0:0) + Phosphate; catalysed by Lipin 2
6. DG(10:0/21:0/0:0) + Isohexadecanoyl-CoA => Coenzyme A + TG(10:0/21:0/i-16:0); catalysed by Diacylglycerol O-acyltransferase (Dgat1)

## Linked pathways
Glycolysis via Dihydroxyacetone phosphate

## Proteins
Glycerol-3-phosphate dehydrogenase [NAD(+)] (Gpd1l, D3ZAP9); Glycerol-3-phosphate acyltransferase 2, mitochondrial (Gpat2, D3ZI76); 1-acylglycerol-3-phosphate O-acyltransferase 1; Lipin 2; Diacylglycerol O-acyltransferase 1 (Dgat1, Q9ERM3)

## Metabolites
Coenzyme A; DG(10:0/21:0/0:0); Decanoyl-CoA; Dihydroxyacetone phosphate; Glycerol 3-phosphate; Heneicosanoyl-CoA; Hydrogen Ion; Isohexadecanoyl-CoA; LPA(10:0/0:0); NAD; NADH; PA(10:0/21:0); Phosphate; TG(10:0/21:0/i-16:0); Water